One subsystem of AGORA2 Salmonella enterica subsp enterica serovar Enteritidis str CDC 2010K 1010, a genome-scale metabolic model of Salmonella enterica subsp enterica serovar Enteritidis str CDC 2010K 1010, version 2.01: 10 reactions and 17 genes.

1. Alanine Racemase, EC 5.1.1.1
   L-alanine ⇌ D-alanine  (cytosol)
   Genes: 885382.3.3190.peg or 885382.3.4253.peg

2. D-alanine--D-alanine ligase (EC 6.3.2.4)
   2 D-alanine + ATP → ADP + D-Alanyl-D-alanine + H+ + phosphate  (cytosol)

3. D-Amino acid dehydrogenase, EC 1.4.99.1
   D-alanine + FAD + H2O → FADH2 + Ammonium + Pyruvate  (cytosol)
   Genes: SEEE1010_RS43885

4. Argininosuccinate Lyase, EC 4.3.2.1
   N(omega)-(L-Arginino)succinate ⇌ L-arginine + Fumarate  (cytosol)
   Genes: 885382.3.1494_25.peg or 885382.3.386_26.peg

5. Argininosuccinate Synthase, EC 6.3.4.5
   L-aspartate + ATP + L-citrulline → AMP + N(omega)-(L-Arginino)succinate + H+ + Diphosphate  (cytosol)
   Genes: 885382.3.2214_23.peg

6. Asparagine Synthase (Glutamine-Hydrolysing), EC 6.3.5.4
   L-aspartate + ATP + L-glutamine + H2O → AMP + L-asparagine + L-glutamate + H+ + Diphosphate  (cytosol)
   Genes: 885382.3.3409_11.peg

7. L-Asparagine Amidohydrolase / Cyanoamino Acid Metabolism / Nitrogen Metabolism Ec:3.5.1.1 Ec:3.5.1.38
   L-asparagine + H2O → L-aspartate + Ammonium  (cytosol)
   Genes: 885382.3.1570_16.peg or 885382.3.2404_15.peg or 885382.3.639_15.peg

8. asparagine synthetase, EC 6.3.1.1
   L-aspartate + ATP + Ammonium → AMP + L-asparagine + H+ + Diphosphate  (cytosol)
   Genes: 885382.3.3899.peg

9. L-aspartase, EC 4.3.1.1
   L-aspartate → Fumarate + Ammonium  (cytosol)
   Genes: SEEE1010_RS38495

10. Aspartate Transaminase, EC 2.6.1.1
   2-Oxoglutarate + L-aspartate ⇌ L-glutamate + Oxaloacetate  (cytosol)
   Genes: 885382.3.2730.peg or 885382.3.367.peg or 885382.3.3967.peg or 885382.3.4011.peg or 885382.3.4607.peg

Subsystem: Alanine and aspartate metabolism